Amino sugar and nucleotide sugar metabolism in Rothia dentocariosa ATCC 17931
Subsystem of KBase model GCF_000164695.2, a genome-scale metabolic model of Rothia dentocariosa ATCC 17931. It holds 8 reactions and 7 genes.
The model file names no subsystems; reactions are grouped by the subsystem or pathway that their identifiers have in BiGG, VMH, KEGG or MetaCyc, so a group may be only a fragment of its pathway.

1. phosphoenolpyruvate:N-acetyl-D-mannosamine C-(1-carboxyvinyl)transferase (phosphate-hydrolysing, 2-carboxy-2-oxoethyl-forming), EC 2.5.1.56, 4.1.3.19
   H2O + Phosphoenolpyruvate + N-Acetyl-D-mannosamine → Phosphate + Neu5Ac  (cytosol)
   Genes: HMPREF0733_RS06770

2. CTP:N-acetylneuraminate cytidylyltransferase, EC 2.7.7.43
   CTP + Neu5Ac → PPi + H+ + CMP-N-acetylneuraminate  (cytosol)
   Genes: HMPREF0733_RS06765

3. UDP-N-acetylmuramate:NADP+ oxidoreductase, EC 1.1.1.158, 1.3.1.98
   NADP + UDP-MurNAc ⇌ NADPH + H+ + UDP-N-acetylglucosamine enolpyruvate  (cytosol)
   Genes: HMPREF0733_RS01815

4. Phosphoenolpyruvate:UDP-N-acetyl-D-glucosamine 1-carboxyvinyl-transferase, EC 2.5.1.7
   UDP-N-acetylglucosamine + Phosphoenolpyruvate ⇌ Phosphate + UDP-N-acetylglucosamine enolpyruvate  (cytosol)
   Genes: murA [HMPREF0733_RS10275]

5. Acetyl-CoA:D-glucosamine-1-phosphate N-acetyltransferase, EC 2.3.1.157
   Acetyl-CoA + D-Glucosamine1-phosphate → CoA + H+ + N-Acetyl-D-glucosamine1-phosphate  (cytosol)
   Genes: glmU [HMPREF0733_RS06710]

6. UTP:N-acetyl-alpha-D-glucosamine-1-phosphate uridylyltransferase, EC 2.7.7.23
   UTP + N-Acetyl-D-glucosamine1-phosphate ⇌ PPi + UDP-N-acetylglucosamine  (cytosol)
   Genes: glmU [HMPREF0733_RS06710]

7. UDP-N-acetyl-D-glucosamine 4-epimerase, EC 5.1.3.2, 5.1.3.7
   UDP-N-acetylglucosamine ⇌ UDP-N-acetyl-D-galactosamine  (cytosol)
   Genes: galE [HMPREF0733_RS00645]

8. D-Glucosamine 1-phosphate 1,6-phosphomutase, EC 5.4.2.10
   D-Glucosamine1-phosphate ⇌ D-Glucosamine phosphate  (cytosol)
   Genes: glmM [HMPREF0733_RS01260]